One subsystem of AGORA2 Clostridium botulinum A str Hall, a genome-scale metabolic model of Clostridium botulinum A str Hall, version 2.01: 11 reactions.

1. 5-hydroxyvalerate dehydrogenase
   H+ + NADH + 5-Oxopentanoate <-> 5-Hydroxyvalerate,5-Hydroxypentanoate + NAD+  (cytosol)

2. Acetyl-CoA:5-hydroxyvalerate CoA-transferase
   5-Hydroxyvalerate,5-Hydroxypentanoate + Acetyl-CoA -> 5-Hydroxyvaleryl-CoA,5-Hydroxypentanoyl-CoA + Acetate  (cytosol)

3. 5-hydroxyvaleryl-CoA dehydrogenase
   5-Hydroxyvaleryl-CoA,5-Hydroxypentanoyl-CoA + FAD <-> 5-Hydroxy-2-pentenoyl-CoA + FADH2  (cytosol)

4. 5-Hydroxy-2-pentenoyl-CoA dehydratase
   5-Hydroxy-2-pentenoyl-CoA -> 2,4-Pentadienoyl-CoA + H2O  (cytosol)

5. 2,4-pentadienoyl- CoA reductase
   2,4-Pentadienoyl-CoA + H+ + NADH <-> 3-pentenoyl-CoA + NAD+  (cytosol)

6. 3-pentenoyl-CoA ?½?ô3,?½?ô2-isomerase
   3-pentenoyl-CoA <-> 2-pentenoyl-CoA  (cytosol)

7. 3-Hydroxyisovaleryl-CoA generation (hypothetical reaction)
   2-pentenoyl-CoA + H2O <-> 3-Hydroxyisovaleryl-CoA  (cytosol)

8. 3-Hydroxyisovaleryl-CoA cleavage (hypothetical reaction)
   2 3-Hydroxyisovaleryl-CoA -> Pentanoyl Coenzyme A + Acetate + H+ + Propanoyl-CoA  (cytosol)

9. Valeryl-CoA:acetate CoA transferase
   Pentanoyl Coenzyme A + Acetate -> Valeric Acid + Acetyl-CoA  (cytosol)

10. Valeryl-CoA dehydrogenase
   2-pentenoyl-CoA + 4-pentenoyl-CoA <-> 2,4-Pentadienoyl-CoA + Pentanoyl Coenzyme A  (cytosol)

11. 2,4-pentadienoyl- CoA reductase
   2,4-Pentadienoyl-CoA + FADH2 <-> 4-pentenoyl-CoA + FAD  (cytosol)

Subsystem: Valerate metabolism